Pathway: Lysine degradation - Methanosarcina sp. WWM596
KEGG pathway meq00310
Organism: Methanosarcina sp. WWM596 (Prokaryotes > Archaea > Methanobacteriota > Methanosarcina)
Derived from the reference map by orthology, which does not show that the pathway is active here.
Class: Metabolism > Amino acid metabolism

Reactions:
- Acetoacetyl-CoA => Acetyl-CoA. 2 Acetyl-CoA <=> CoA + Acetoacetyl-CoA (R00238, EC 2.3.1.9). Catalysed by acetyl-CoA C-acetyltransferase: MSWHS_0365.
- L-Lysine <=> (3S)-3,6-Diaminohexanoate (R00461, EC 5.4.3.2). Catalysed by lysine 2,3-aminomutase: MSWHS_0420.
